Glutamine/Glutamate/Aspartate/Asparagine Biosynthesis in an organism or community that the file does not name
Subsystem of 2016_01_18_meoh_models (marichards/methanococcus), a genome-scale metabolic model of an organism or community that the file does not name. It holds 3 reactions and 5 genes.

1. L-Glutamate:ammonia ligase (ADP-forming) (rxn00187[c0]), EC 6.3.1.2
   ATP + NH3 + L-Glutamate => H+ + Phosphate + ADP + L-Glutamine  (cytosol)
   Genes: mmp1206

2. L-Glutamate:NADP+ oxidoreductase (transaminating) (rxn00085[c0]), EC 1.4.1.13
   NADP + 2 L-Glutamate <=> H+ + NADPH + L-Glutamine + 2-Oxoglutarate  (cytosol)
   Genes: mmp0082 and mmp0081 and mmp0080

3. L-aspartate:L-glutamine amido-ligase (AMP-forming) (rxn00416[c0]), EC 6.3.5.4
   H2O + ATP + L-Aspartate + L-Glutamine => PPi + L-Glutamate + AMP + L-Asparagine  (cytosol)
   Genes: mmp0918

Genes: mmp1206, mmp0082, mmp0081, mmp0080, mmp0918